One subsystem of P_capillosus (behzadk/ParaGEM), a genome-scale metabolic model of an organism or community that the file does not name: 11 reactions and 3 genes.
The model file names no subsystems; reactions are grouped by the subsystem or pathway that their identifiers have in BiGG, VMH, KEGG or MetaCyc, so a group may be only a fragment of its pathway.

1. 3-deoxy -D-manno-octulosonic -acid 8-phosphate synthase, EC 2.5.1.55
   D-Arabinose 5-phosphate + H2O + Phosphoenolpyruvate => 3-Deoxy-D-manno-octulosonate 8-phosphate + Phosphate  (cytosol)
   Genes: EDN00830_1

2. 3-deoxy-manno-octulosonate-8-phosphatase, EC 3.1.3.45
   H2O + 3-Deoxy-D-manno-octulosonate 8-phosphate => 3-Deoxy-D-manno-2-octulosonate + Phosphate  (cytosol)
   Genes: EDN00828_1

3. 3-deoxy-manno-octulosonate cytidylyltransferase, EC 2.7.7.38
   CTP + 3-Deoxy-D-manno-2-octulosonate => CMP-3-deoxy-D-manno-octulosonate + Diphosphate  (cytosol)
   Genes: EDN00831_1

4. 3-deoxy-D-manno-octulosonic acid transferase, EC 2.4.99.12
   CMP-3-deoxy-D-manno-octulosonate + 2,3,2'3'-Tetrakis(beta-hydroxymyristoyl)-D-glucosaminyl-1,6-beta-D-glucosamine 1,4'-bisphosphate => CMP + H+ + KDO-lipid IV(A)  (cytosol)

5. 3-deoxy-D-manno-octulosonic acid transferase, EC 2.4.99.13
   CMP-3-deoxy-D-manno-octulosonate + KDO-lipid IV(A) => CMP + H+ + KDO(2)-lipid IV(A)  (cytosol)

6. UDP-N-acetylglucosamine acyltransferase, EC 2.3.1.129
   (R)-3-Hydroxytetradecanoyl-[acyl-carrier protein] + UDP-N-acetyl-D-glucosamine <=> Acyl carrier protein + UDP-3-O-(3-hydroxytetradecanoyl)-N-acetylglucosamine  (cytosol)

7. UDP-3-O-acetylglucosamine deacetylase, EC 3.5.1.108
   H2O + UDP-3-O-(3-hydroxytetradecanoyl)-N-acetylglucosamine => Acetate + UDP-3-O-(3-hydroxytetradecanoyl)-D-glucosamine  (cytosol)

8. UDP-3-O-(3-hydroxymyristoyl)glucosamine acyltransferase, EC 2.3.1.191
   (R)-3-Hydroxytetradecanoyl-[acyl-carrier protein] + UDP-3-O-(3-hydroxytetradecanoyl)-D-glucosamine => Acyl carrier protein + H+ + UDP-2,3-bis(3-hydroxytetradecanoyl)glucosamine  (cytosol)

9. Lipid A disaccaride synthase, EC 2.4.1.182
   2,3-Bis(3-hydroxytetradecanoyl)-beta-D-glucosaminyl 1-phosphate + UDP-2,3-bis(3-hydroxytetradecanoyl)glucosamine => H+ + Lipid A Disaccharide + UDP  (cytosol)

10. Tetraacyldisaccharide 4'kinase, EC 2.7.1.130
   ATP + Lipid A Disaccharide => ADP + H+ + 2,3,2'3'-Tetrakis(beta-hydroxymyristoyl)-D-glucosaminyl-1,6-beta-D-glucosamine 1,4'-bisphosphate  (cytosol)

11. UDP-sugar hydrolase, EC 3.6.1.54
   H2O + UDP-2,3-bis(3-hydroxytetradecanoyl)glucosamine => 2 H+ + 2,3-Bis(3-hydroxytetradecanoyl)-beta-D-glucosaminyl 1-phosphate + UMP  (cytosol)

Genes: EDN00831_1, EDN00828_1, EDN00830_1

Subsystem: Lipopolysaccharide Biosynthesis / Recycling